910314.3 (emmamglass/ProbioticsAndWomensHealth): D-Glutamine and D-glutamate metabolism
Organism: Dialister micraerophilus UPII 345-E
3 reactions and 3 genes.
The model file names no subsystems; reactions are grouped by the subsystem or pathway that their identifiers have in BiGG, VMH, KEGG or MetaCyc, so a group may be only a fragment of its pathway.
Identifiers like dho:Dia5BBH33_09780 are KEGG genes, often of other species, which seem to stand in for this genome's matching genes.

reaction | equation | compartment | EC | gene rule | PMID
UDP-N-acetylmuramate:L-alanine ligase (ADP-forming) | UDP-MurNAc + ATP + L-Alanine → UDP-N-acetylmuramoyl-L-alanine + ADP + Phosphate + H+ | cytosol | 6.3.2.8 | dho:Dia5BBH33_09780 | -
UDP-N-acetylmuramoyl-L-alanine:D-glutamate ligase(ADP-forming) | UDP-N-acetylmuramoyl-L-alanine + ATP + D-Glutamate → UDP-N-acetylmuramoyl-L-alanyl-D-glutamate + ADP + Phosphate + H+ | cytosol | 6.3.2.9 | dho:Dia5BBH33_09800 | -
Glutamate Racemase | L-Glutamate ⇌ D-Glutamate | cytosol | 5.1.1.3 | dpn:BCB69_04440 | -